Path2Models BMID000000140916: Tryptophan metabolism
Organism: Pyrococcus kodakaraensis (strain ATCC BAA-918 / JCM 12380 / KOD1)
1 reaction and 1 gene.
The model assigns no subsystems; reactions are grouped by the KEGG pathway of their KEGG reaction, so a group may be only a fragment of its pathway. Arrows are two-way because the pipeline did not curate directions.

1. Acetyl-CoA:acetyl-CoA C-acetyltransferase, EC 2.3.1.16, 2.3.1.9
   CoA + acetoacetyl-CoA(4-) <=> 2 acetyl-CoA(4-)  (intracellular)
   Genes: TK_RS00885